Reactions with no subsystem in Escherichia coli (genome 562.59215) (part 3 of 5)
Subsystem of BiGGr 562_59215, a genome-scale metabolic model of Escherichia coli (genome 562.59215). It holds 579 reactions and 249 genes.

227. Ribonucleoside-triphosphate reductase (CTP) (flavodoxin) (__Ecoli_panGEMs__RNTR3c2)
   CTP(4-) + 2 Flavodoxin reduced + 2 hydron -> dCTP(4-) + 2 Flavodoxin semi oxidized + water  (cytosol)
   Genes: (OOONHCIN_04701 and OOONHCIN_02925 and OOONHCIN_03798 and OOONHCIN_03799) or (OOONHCIN_04701 and OOONHCIN_00311 and OOONHCIN_03798 and OOONHCIN_03799) or (OOONHCIN_00311 and OOONHCIN_03798) or (OOONHCIN_02925 and OOONHCIN_03798)

228. Ribonucleoside-triphosphate reductase (UTP) (flavodoxin) (__Ecoli_panGEMs__RNTR4c2)
   2 Flavodoxin reduced + 2 hydron + UTP(4-) -> dUTP(4-) + 2 Flavodoxin semi oxidized + water  (cytosol)
   Genes: (OOONHCIN_04701 and OOONHCIN_02925 and OOONHCIN_03798 and OOONHCIN_03799) or (OOONHCIN_04701 and OOONHCIN_00311 and OOONHCIN_03798 and OOONHCIN_03799) or (OOONHCIN_02925 and OOONHCIN_03798) or (OOONHCIN_00311 and OOONHCIN_03798)

229. 3-Oxo-glutaryl-[ACP] methyl ester synthase (__Ecoli_panGEMs__OGMEACPS)
   hydron + Malonyl-[acyl-carrier protein] + malonyl-CoA methyl ester(4-) -> carbon dioxide + coenzyme A(4-) + 3-Oxo-glutaryl-[acyl-carrier protein] methyl ester  (cytosol)
   Genes: OOONHCIN_02430

230. 3-Oxo-glutaryl-[ACP] methyl ester reductase (__Ecoli_panGEMs__OGMEACPR)
   hydron + NADPH(4-) + 3-Oxo-glutaryl-[acyl-carrier protein] methyl ester -> 3-Hydroxyglutaryl-[acyl-carrier protein] methyl ester + NADP(3-)  (cytosol)
   Genes: OOONHCIN_02428

231. 3-Oxo-glutaryl-[ACP] methyl ester dehydratase (__Ecoli_panGEMs__OGMEACPD)
   3-Hydroxyglutaryl-[acyl-carrier protein] methyl ester -> Enoylglutaryl-[acyl-carrier protein] methyl ester + water  (cytosol)
   Genes: OOONHCIN_03418

232. Enoylglutaryl-[ACP] methyl ester reductase (__Ecoli_panGEMs__EGMEACPR)
   Enoylglutaryl-[acyl-carrier protein] methyl ester + hydron + NADPH(4-) -> Glutaryl-[acyl-carrier protein] methyl ester + NADP(3-)  (cytosol)
   Genes: OOONHCIN_02238

233. 3-Oxo-pimeloyl-[ACP] methyl ester synthase (__Ecoli_panGEMs__OPMEACPS)
   Glutaryl-[acyl-carrier protein] methyl ester + hydron + Malonyl-[acyl-carrier protein] -> Acyl carrier protein + carbon dioxide + 3-Oxo-pimeloyl-[acyl-carrier protein] methyl ester  (cytosol)
   Genes: OOONHCIN_00902

234. 3-Oxo-pimeloyl-[ACP] methyl ester reductase (__Ecoli_panGEMs__OPMEACPR)
   hydron + NADPH(4-) + 3-Oxo-pimeloyl-[acyl-carrier protein] methyl ester -> 3-Hydroxypimeloyl-[acyl-carrier protein] methyl ester + NADP(3-)  (cytosol)
   Genes: OOONHCIN_02428

235. 3-Oxo-pimeloyl-[ACP] methyl ester dehydratase (__Ecoli_panGEMs__OPMEACPD)
   3-Hydroxypimeloyl-[acyl-carrier protein] methyl ester -> Enoylpimeloyl-[acyl-carrier protein] methyl ester + water  (cytosol)
   Genes: OOONHCIN_03418

236. Enoylpimeloyl-[ACP] methyl ester reductase (__Ecoli_panGEMs__EPMEACPR)
   Enoylpimeloyl-[acyl-carrier protein] methyl ester + hydron + NADPH(4-) -> NADP(3-) + Pimeloyl-[acyl-carrier protein] methyl ester  (cytosol)
   Genes: OOONHCIN_02238

237. Pimeloyl-[ACP] methyl ester esterase (__Ecoli_panGEMs__PMEACPE)
   water + Pimeloyl-[acyl-carrier protein] methyl ester -> methanol + Pimeloyl-[acyl-carrier protein]  (cytosol)
   Genes: OOONHCIN_04146

238. 8-amino-7-oxononanoate synthase (__Ecoli_panGEMs__AOXSr2)
   L-alanine + Pimeloyl-[acyl-carrier protein] -> (8S)-8-amino-7-oxononanoic acid zwitterion + Acyl carrier protein + carbon dioxide  (cytosol)
   Genes: OOONHCIN_02757

239. 3-hydroxy-2,4-pentadione 5-phosphate thiolase (__Ecoli_panGEMs__PAI2T)
   coenzyme A(4-) + 3-hydroxy-5-phosphonooxypentane-2,4-dione -> acetyl-CoA(4-) + glycerone phosphate(2-)  (cytosol)
   Genes: OOONHCIN_01944

240. DTDP-4-amino-4,6-dideoxy-D-glucose acetyltransferase (__Ecoli_panGEMs__TDPADGAT)
   acetyl-CoA(4-) + DTDP-4-amino-4,6-dideoxy-D-galactose -> coenzyme A(4-) + DTDP-4-acetamido-4,6-dideoxy-D-galactose + hydron  (cytosol)
   Genes: OOONHCIN_04548

241. DTDP-N-4-acetamido-4,6-dideoxy-D-galactose transferase (__Ecoli_panGEMs__AADDGT)
   DTDP-4-acetamido-4,6-dideoxy-D-galactose + beta-D-ManNAcA-(1->4)-alpha-D-GlcNAc-1-diphospho-ditrans,polycis-undecaprenol(3-) -> dTDP(3-) + hydron + alpha-D-FucNAc4-(1->4)-beta-D-ManNAcA-(1->4)-D-GlcNAc-undecaprenyl diphosphate(3-)  (cytosol)
   Genes: OOONHCIN_04551

242. Acyl-(acyl carrier protein):phosphate acyltransferase (C14:1) (__Ecoli_panGEMs__ACPPAT141)
   hydron + hydrogenphosphate + Cis-tetradec-7-enoyl-[acyl-carrier protein] (n-C14:1) -> Acyl carrier protein + Tetradecanoyl-phosphate (n-C14:1)  (cytosol)
   Genes: OOONHCIN_02427 and OOONHCIN_02431

243. Acyl-phosphate:glycerol-3-phosphate acyltransferase (C14:1) (__Ecoli_panGEMs__APG3PAT141)
   sn-glycerol 3-phosphate(2-) + Tetradecanoyl-phosphate (n-C14:1) -> 1-tetradec-7-enoyl-sn-glycerol 3-phosphate + hydron + hydrogenphosphate  (cytosol)
   Genes: OOONHCIN_00250

244. Acyl-(acyl carrier protein):phosphate acyltransferase (C16:1) (__Ecoli_panGEMs__ACPPAT161)
   hydron + Cis-hexadec-9-enoyl-[acyl-carrier protein] (n-C16:1) + hydrogenphosphate -> Acyl carrier protein + Hexadecanoyl-phosphate (n-C16:1)  (cytosol)
   Genes: OOONHCIN_02427 and OOONHCIN_02431

245. Acyl-phosphate:glycerol-3-phosphate acyltransferase (C16:1) (__Ecoli_panGEMs__APG3PAT161)
   sn-glycerol 3-phosphate(2-) + Hexadecanoyl-phosphate (n-C16:1) -> 1-hexadec-9-enoyl-sn-glycerol 3-phosphate + hydron + hydrogenphosphate  (cytosol)
   Genes: OOONHCIN_00250

246. ISC [4Fe-4S] Reduction (__Ecoli_panGEMs__I4FE4SR)
   FADH2(2-) + 2 hydron + IscU with two bound [2Fe-2S] clusters -> Flavin adenine dinucleotide oxidized + IscU with bound [4Fe-4S] cluster  (cytosol)
   Genes: OOONHCIN_00652

247. ISC [4Fe-4S] Transfer (__Ecoli_panGEMs__I4FE4ST)
   4 hydron + IscU with bound [4Fe-4S] cluster -> tetra-mu3-sulfido-tetrairon(2+) + IscU scaffold protein  (cytosol)
   Genes: OOONHCIN_00652 and OOONHCIN_00653

248. Iron-sulfur cluster damage (peroxide, spontaneous) (__Ecoli_panGEMs__FESD1s)
   2 tetra-mu3-sulfido-tetrairon(2+) + hydrogen peroxide + 2 hydron -> 2 [3Fe-4S] damaged iron-sulfur cluster + 2 iron(3+) + 2 water  (cytosol)
   Genes: none (spontaneous)

249. Iron-sulfur cluster repair (__Ecoli_panGEMs__FESR)
   [3Fe-4S] damaged iron-sulfur cluster + iron(2+) -> tetra-mu3-sulfido-tetrairon(2+)  (cytosol)
   Genes: OOONHCIN_03822

250. Iron-sulfur cluster damage (nitrous oxide, spontaneous) (__Ecoli_panGEMs__FESD2s)
   2 tetra-mu3-sulfido-tetrairon(2+) + 2 hydron + 2 nitric oxide -> 2 [3Fe-4S] damaged iron-sulfur cluster + 2 iron(3+) + water + dinitrogen oxide  (cytosol)
   Genes: none (spontaneous)

251. ISC [2Fe-2S] regeneration (__Ecoli_panGEMs__I2FE2SR)
   [2Fe-1S] desulfurated iron-sulfur cluster + IscS with bound sulfur + IscU scaffold protein -> 4 hydron + IscS sulfur acceptor protein + IscU with bound [2Fe-2S] cluster  (cytosol)
   Genes: OOONHCIN_00652 and OOONHCIN_00651

252. ISC [2Fe-2S] Transfer (__Ecoli_panGEMs__I2FE2ST)
   4 hydron + IscU with bound [2Fe-2S] cluster -> di-mu-sulfido-diiron(2+) + IscU scaffold protein  (cytosol)
   Genes: OOONHCIN_00652 and OOONHCIN_00653

253. ISC [2Fe-2S] Synthesis II (__Ecoli_panGEMs__I2FE2SS2)
   FADH2(2-) + 2 iron(2+) + 2 IscS with bound sulfur + IscU with bound [2Fe-2S] cluster -> Flavin adenine dinucleotide oxidized + 6 hydron + 2 IscS sulfur acceptor protein + IscU with two bound [2Fe-2S] clusters  (cytosol)
   Genes: OOONHCIN_00651 and OOONHCIN_00652

254. Aminomethyltransferase (THFAT:2)
   (6S)-5-formyltetrahydrofolate(2-) + hydron -> water + (6R)-5,10-methenyltetrahydrofolate  (cytosol)
   Genes: OOONHCIN_00295
   Rhea 34767

255. Acyl-(acyl carrier protein):phosphate acyltransferase (C12:0) (__Ecoli_panGEMs__ACPPAT120)
   Dodecanoyl-ACP (n-C12:0ACP) + hydron + hydrogenphosphate -> Acyl carrier protein + Dodecanoly-phosphate (n-C12:0)  (cytosol)
   Genes: OOONHCIN_02427 and OOONHCIN_02431

256. Acyl-phosphate:glycerol-3-phosphate acyltransferase (C12:0) (__Ecoli_panGEMs__APG3PAT120)
   Dodecanoly-phosphate (n-C12:0) + sn-glycerol 3-phosphate(2-) -> 1-lauroyl-sn-glycerol 3-phosphate(2-) + hydron + hydrogenphosphate  (cytosol)
   Genes: OOONHCIN_00250

257. Acyl-(acyl carrier protein):phosphate acyltransferase (C16:0) (__Ecoli_panGEMs__ACPPAT160)
   hydron + Palmitoyl-ACP (n-C16:0ACP) + hydrogenphosphate -> Acyl carrier protein + Hexadecanoyl-phosphate (n-C16:0)  (cytosol)
   Genes: OOONHCIN_02427 and OOONHCIN_02431

258. Acylphosphatase (C16:0) (__Ecoli_panGEMs__APH160)
   water + Hexadecanoyl-phosphate (n-C16:0) -> 2 hydron + hexadecanoate + hydrogenphosphate  (cytosol)
   Genes: OOONHCIN_02551

259. Dihydropteridine reductase (__Ecoli_panGEMs__DHPTDNR)
   6,7-Dihydropteridine + 3 hydron + NADPH(4-) -> NADP(3-) + 5,6,7,8-tetrahydropteridine  (cytosol)
   Genes: OOONHCIN_03038

260. Dihydropteridine reductase (NADH) (__Ecoli_panGEMs__DHPTDNRN)
   6,7-Dihydropteridine + 3 hydron + NADH(2-) -> NAD(1-) + 5,6,7,8-tetrahydropteridine  (cytosol)
   Genes: OOONHCIN_03038

261. Thiazole phosphate synthesis (__Ecoli_panGEMs__THZPSN3)
   ATP(4-) + dehydroglycinate + 1-deoxy-D-xylulose 5-phosphate(2-) + hydron + IscS with bound sulfur + NADPH(4-) -> 4-methyl-5-(2-phosphonatooxyethyl)thiazole(2-) + adenosine 5'-monophosphate(2-) + carbon dioxide + 2 water + IscS sulfur acceptor protein + NADP(3-) + diphosphate(3-)  (cytosol)
   Genes: OOONHCIN_03179 and OOONHCIN_04773 and OOONHCIN_00651 and OOONHCIN_04776 and OOONHCIN_04775

262. Octanoate non-lipoylated apo domain ligase (__Ecoli_panGEMs__OCTNLL)
   ATP(4-) + hydron + octanoate -> adenosine 5'-monophosphate(2-) + Octanoate (protein bound) + diphosphate(3-)  (cytosol)
   Genes: OOONHCIN_03666

263. ATP:L-threonyl,HCO3- adenylyltransferase (__Ecoli_panGEMs__R10463)
   ATP(4-) + hydron + Ecoli_panGEMs__h2co3 + L-threonine zwitterion -> Ecoli_panGEMs__C20641 + water + diphosphate(3-)  (cytosol)
   Genes: OOONHCIN_04022

264. L-threonylcarbamoyladenylate:adenine37 in tRNA N6-L-threonylcarbamoyltransferase (__Ecoli_panGEMs__R10648)
   Ecoli_panGEMs__C17324 + Ecoli_panGEMs__C20641 -> Ecoli_panGEMs__C20751 + adenosine 5'-monophosphate(2-)  (cytosol)
   Genes: OOONHCIN_00258

265. 2-acyl-glycerophospho-glycerol acyltransferase (n-C16:0) (__Ecoli_panGEMs__2AGPGAT160)
   2-Acyl-sn-glycero-3-phosphoglycerol (n-C16:0) + ATP(4-) + hexadecanoate -> adenosine 5'-monophosphate(2-) + Phosphatidylglycerol (dihexadecanoyl, n-C16:0) + diphosphate(3-)  (cytosol)
   Genes: OOONHCIN_00343

266. Lysophospholipase L2 (acyltransferase, 2-acyl-glycerophosphoglycerol, n-C16:0) (__Ecoli_panGEMs__LPLIPAL2ATG160)
   2-Acyl-sn-glycero-3-phosphoglycerol (n-C16:0) + Phosphatidylglycerol (dihexadecanoyl, n-C16:0) -> Acyl phosphatidylglycerol (n-C16:0) + sn-glycero-3-phosphoglycerol(1-)  (cytosol)
   Genes: OOONHCIN_04584

267. Lysophospholipase L2 (acyltransferase, 2-acyl-glycerophosphoethanolamine, n-C16:0) (__Ecoli_panGEMs__LPLIPAL2ATE160)
   2-hexadecanoyl-sn-glycero-3-phosphoethanolamine zwitterion + Phosphatidylglycerol (dihexadecanoyl, n-C16:0) -> Acyl phosphatidylglycerol (n-C16:0) + glycerophosphatidylethanolamine  (cytosol)
   Genes: OOONHCIN_04584

268. Acyl-phosphate:glycerol-3-phosphate acyltransferase (C16:0) (__Ecoli_panGEMs__APG3PAT160)
   sn-glycerol 3-phosphate(2-) + Hexadecanoyl-phosphate (n-C16:0) -> 1-palmitoyl-sn-glycerol 3-phosphate(2-) + hydron + hydrogenphosphate  (cytosol)
   Genes: OOONHCIN_00250

269. Acylphosphatase (C12:0) (__Ecoli_panGEMs__APH120)
   Dodecanoly-phosphate (n-C12:0) + water -> dodecanoate + 2 hydron + hydrogenphosphate  (cytosol)
   Genes: OOONHCIN_02551

270. Acylphosphatase (C16:1) (__Ecoli_panGEMs__APH161)
   water + Hexadecanoyl-phosphate (n-C16:1) -> 2 hydron + palmitoleate + hydrogenphosphate  (cytosol)
   Genes: OOONHCIN_02551

271. 2-acyl-glycerophospho-ethanolamine acyltransferase (n-C16:1) (__Ecoli_panGEMs__2AGPEAT161)
   2-Acyl-sn-glycero-3-phosphoethanolamine (n-C16:1) + ATP(4-) + palmitoleate -> adenosine 5'-monophosphate(2-) + Phosphatidylethanolamine (dihexadec-9enoyl, n-C16:1) + diphosphate(3-)  (cytosol)
   Genes: OOONHCIN_00343

272. 2-acyl-glycerophospho-glycerol acyltransferase (n-C16:1) (__Ecoli_panGEMs__2AGPGAT161)
   2-Acyl-sn-glycero-3-phosphoglycerol (n-C16:1) + ATP(4-) + palmitoleate -> adenosine 5'-monophosphate(2-) + Phosphatidylglycerol (dihexadec-9-enoyl, n-C16:1) + diphosphate(3-)  (cytosol)
   Genes: OOONHCIN_00343

273. Lysophospholipase L2 (acyltransferase, 2-acyl-glycerophosphoglycerol, n-C16:1) (__Ecoli_panGEMs__LPLIPAL2ATG161)
   2-Acyl-sn-glycero-3-phosphoglycerol (n-C16:1) + Phosphatidylglycerol (dihexadec-9-enoyl, n-C16:1) -> Acyl phosphatidylglycerol (n-C16:1) + sn-glycero-3-phosphoglycerol(1-)  (cytosol)
   Genes: OOONHCIN_04584

274. Cyclopropane fatty acid synthase (Phosphatidylglycerol, n-C16:0) (__Ecoli_panGEMs__CFAS160G)
   2 (S)-S-adenosyl-L-methionine + Phosphatidylglycerol (dihexadec-9-enoyl, n-C16:1) -> 2 S-adenosyl-L-homocysteine zwitterion + Cyclopropane phosphatidylglycerol (dihexadec-9,10-cyclo-anoyl, n-C16:0 cyclo) + 2 hydron  (cytosol)
   Genes: OOONHCIN_01854

275. Lysophospholipase L2 (acyltransferase, 2-acyl-glycerophosphoethanolamine, n-C16:1) (__Ecoli_panGEMs__LPLIPAL2ATE161)
   2-Acyl-sn-glycero-3-phosphoethanolamine (n-C16:1) + Phosphatidylglycerol (dihexadec-9-enoyl, n-C16:1) -> Acyl phosphatidylglycerol (n-C16:1) + glycerophosphatidylethanolamine  (cytosol)
   Genes: OOONHCIN_04584

276. Acylphosphatase (C14:1) (__Ecoli_panGEMs__APH141)
   water + Tetradecanoyl-phosphate (n-C14:1) -> 2 hydron + hydrogenphosphate + myristoleate  (cytosol)
   Genes: OOONHCIN_02551

277. 2-acyl-glycerophospho-ethanolamine acyltransferase (n-C14:1) (__Ecoli_panGEMs__2AGPEAT141)
   2-Acyl-sn-glycero-3-phosphoethanolamine (n-C14:1) + ATP(4-) + myristoleate -> adenosine 5'-monophosphate(2-) + Phosphatidylethanolamine (ditetradec-7-enoyl, n-C14:1) + diphosphate(3-)  (cytosol)
   Genes: OOONHCIN_00343

278. 2-acyl-glycerophospho-glycerol acyltransferase (n-C14:1) (__Ecoli_panGEMs__2AGPGAT141)
   2-Acyl-sn-glycero-3-phosphoglycerol (n-C14:1) + ATP(4-) + myristoleate -> adenosine 5'-monophosphate(2-) + Phosphatidylglycerol (ditetradec-7-enoyl, n-C14:1) + diphosphate(3-)  (cytosol)
   Genes: OOONHCIN_00343

279. Lysophospholipase L2 (acyltransferase, 2-acyl-glycerophosphoglycerol, n-C14:1) (__Ecoli_panGEMs__LPLIPAL2ATG141)
   2-Acyl-sn-glycero-3-phosphoglycerol (n-C14:1) + Phosphatidylglycerol (ditetradec-7-enoyl, n-C14:1) -> Acyl phosphatidylglycerol (n-C14:1) + sn-glycero-3-phosphoglycerol(1-)  (cytosol)
   Genes: OOONHCIN_04584

280. Lysophospholipase L2 (acyltransferase, 2-acyl-glycerophosphoethanolamine, n-C14:1) (__Ecoli_panGEMs__LPLIPAL2ATE141)
   2-Acyl-sn-glycero-3-phosphoethanolamine (n-C14:1) + Phosphatidylglycerol (ditetradec-7-enoyl, n-C14:1) -> Acyl phosphatidylglycerol (n-C14:1) + glycerophosphatidylethanolamine  (cytosol)
   Genes: OOONHCIN_04584

281. acetyl-CoA:L-phenylalanine N-acetyltransferase (__Ecoli_panGEMs__R00693)
   acetyl-CoA(4-) + L-phenylalanine zwitterion -> Ecoli_panGEMs__C03519 + coenzyme A(4-)  (cytosol)
   Genes: OOONHCIN_04177

282. Rhamanosyl-N-acetylglucosamyl-undecaprenyl diphosphate O-acetyltransferase (LPS O16 antigen biosynthesis) (__Ecoli_panGEMs__O16AT)
   acetyl-CoA(4-) + Rhamanosyl-N-acetylglucosamyl-undecaprenyl diphosphate -> O-acetyl-rhamanosyl-N-acetylglucosamyl-undecaprenyl diphosphate + coenzyme A(4-)  (cytosol)
   Genes: GAP

283. Glucosyltransferase I (LPS O16 antigen biosynthesis) (__Ecoli_panGEMs__O16GLCT1)
   O-acetyl-rhamanosyl-N-acetylglucosamyl-undecaprenyl diphosphate + UDP-alpha-D-glucose(2-) -> Glucosyl-O-acetyl-rhamanosyl-N-acetylglucosamyl-undecaprenyl diphosphate + hydron + UDP(3-)  (cytosol)
   Genes: GAP

284. Galactofuranosyltransferase (LPS O16 antigen biosynthesis) (__Ecoli_panGEMs__O16GALFT)
   Glucosyl-O-acetyl-rhamanosyl-N-acetylglucosamyl-undecaprenyl diphosphate + UDP-alpha-D-galactofuranose(2-) -> Galactofuranosyl-glucosyl-O-acetyl-rhamanosyl-N-acetylglucosamyl-undecaprenyl diphosphate + hydron + UDP(3-)  (cytosol)
   Genes: GAP

285. Glucosyltransferase II (LPS O16 antigen biosynthesis) (__Ecoli_panGEMs__O16GLCT2)
   Galactofuranosyl-glucosyl-O-acetyl-rhamanosyl-N-acetylglucosamyl-undecaprenyl diphosphate + UDP-alpha-D-glucose(2-) -> hydron + O16 antigen undecaprenyl diphosphate + UDP(3-)  (cytosol)

286. Poly-?-1,6-N-acetyl-D-glucosamine synthase (__Ecoli_panGEMs__PUACGAMS)
   Poly-?-1,6-N-acetyl-D-glucosamine + UDP(3-) <-> UDP-N-acetyl-alpha-D-glucosamine(2-)  (cytosol)
   Genes: GAP

287. Acylphosphatase (C14:0) (__Ecoli_panGEMs__APH140)
   water + Tetradecanoyl-phosphate (n-C14:0) -> 2 hydron + hydrogenphosphate + tetradecanoate  (cytosol)
   Genes: OOONHCIN_02551

288. 2-acyl-glycerophospho-ethanolamine acyltransferase (n-C14:0) (__Ecoli_panGEMs__2AGPEAT140)
   PE(0:0/14:0) + ATP(4-) + tetradecanoate -> adenosine 5'-monophosphate(2-) + Phosphatidylethanolamine (ditetradecanoyl, n-C14:0) + diphosphate(3-)  (cytosol)
   Genes: OOONHCIN_00343

289. 2-acyl-glycerophospho-glycerol acyltransferase (n-C14:0) (__Ecoli_panGEMs__2AGPGAT140)
   2-Acyl-sn-glycero-3-phosphoglycerol (n-C14:0) + ATP(4-) + tetradecanoate -> adenosine 5'-monophosphate(2-) + Phosphatidylglycerol (ditetradecanoyl, n-C14:0) + diphosphate(3-)  (cytosol)
   Genes: OOONHCIN_00343

290. Lysophospholipase L2 (acyltransferase, 2-acyl-glycerophosphoglycerol, n-C14:0) (__Ecoli_panGEMs__LPLIPAL2ATG140)
   2-Acyl-sn-glycero-3-phosphoglycerol (n-C14:0) + Phosphatidylglycerol (ditetradecanoyl, n-C14:0) -> Acyl phosphatidylglycerol (n-C14:0) + sn-glycero-3-phosphoglycerol(1-)  (cytosol)
   Genes: OOONHCIN_04584

291. Lysophospholipase L2 (acyltransferase, 2-acyl-glycerophosphoethanolamine, n-C14:0) (__Ecoli_panGEMs__LPLIPAL2ATE140)
   PE(0:0/14:0) + Phosphatidylglycerol (ditetradecanoyl, n-C14:0) -> Acyl phosphatidylglycerol (n-C14:0) + glycerophosphatidylethanolamine  (cytosol)
   Genes: OOONHCIN_04584

292. SUF Cysteine desulfuration (__Ecoli_panGEMs__SCYSDS)
   L-cysteine zwitterion + SufSE sulfur acceptor complex -> L-alanine + SufSE with bound sulfur  (cytosol)
   Genes: OOONHCIN_01835 and OOONHCIN_01836

293. Ferrichrome reductase (__Ecoli_panGEMs__FECRMR1)
   FADH2(2-) + 2 Ferrichrome -> Flavin adenine dinucleotide oxidized + 2 iron(2+) + 2 Ferrichrome minus Fe(III) + 2 hydron  (cytosol)

294. Aerobactin reductase (__Ecoli_panGEMs__ARBTNR1)
   2 Aerobactin + FADH2(2-) -> 2 aerobactinate(3-) + Flavin adenine dinucleotide oxidized + 2 iron(2+) + 2 hydron  (cytosol)

295. Ferroxamine reductase (__Ecoli_panGEMs__FEOXAMR1)
   FADH2(2-) + 2 Generic ferrioxamine-Fe-III -> Flavin adenine dinucleotide oxidized + 2 iron(2+) + 2 Ferroxamine minus Fe(3) + 2 hydron  (cytosol)
   Genes: OOONHCIN_03688

296. Fe(III)hydroxamate reductase (__Ecoli_panGEMs__FE3HOXR1)
   FADH2(2-) + 2 Fe(III)hydroxamate -> Flavin adenine dinucleotide oxidized + 2 iron(2+) + 2 Fe(III)hydoxamate, unloaded + 2 hydron  (cytosol)

297. Coprogen(Fe(III)) reductase (__Ecoli_panGEMs__CPGNR1)
   2 Coprogen + FADH2(2-) -> 2 Coprogen unloaded (no Fe(III)) + Flavin adenine dinucleotide oxidized + 2 iron(2+) + 2 hydron  (cytosol)

298. Acyl-CoA dehydrogenase (hexadecanoyl-CoA) (__Ecoli_panGEMs__ACOAD7f)
   Flavin adenine dinucleotide oxidized + palmitoyl-CoA(4-) <-> FADH2(2-) + (E)-hexadec-2-enoyl-CoA(4-)  (cytosol)
   Genes: OOONHCIN_03343

299. Acyl-CoA dehydrogenase (octadecanoyl-CoA) (__Ecoli_panGEMs__ACOAD8f)
   Flavin adenine dinucleotide oxidized + stearoyl-CoA(4-) <-> FADH2(2-) + trans-2-octadecenoyl-CoA(4-)  (cytosol)
   Genes: OOONHCIN_03343

300. Acyl-CoA dehydrogenase (dodecanoyl-CoA) (__Ecoli_panGEMs__ACOAD5f)
   lauroyl-CoA(4-) + Flavin adenine dinucleotide oxidized <-> trans-dodec-2-enoyl-CoA(4-) + FADH2(2-)  (cytosol)
   Genes: OOONHCIN_03343

301. Acyl-CoA dehydrogenase (octanoyl-CoA) (__Ecoli_panGEMs__ACOAD3f)
   Flavin adenine dinucleotide oxidized + octanoyl-CoA(4-) <-> FADH2(2-) + trans-oct-2-enoyl-CoA(4-)  (cytosol)
   Genes: OOONHCIN_03343

302. Acyl-CoA dehydrogenase (hexanoyl-CoA) (__Ecoli_panGEMs__ACOAD2f)
   Flavin adenine dinucleotide oxidized + hexanoyl-CoA(4-) <-> FADH2(2-) + trans-hex-2-enoyl-CoA(4-)  (cytosol)
   Genes: OOONHCIN_03343

303. Acyl-CoA dehydrogenase (decanoyl-CoA) (__Ecoli_panGEMs__ACOAD4f)
   decanoyl-CoA(4-) + Flavin adenine dinucleotide oxidized <-> trans-dec-2-enoyl-CoA(4-) + FADH2(2-)  (cytosol)
   Genes: OOONHCIN_03343

304. Acyl-CoA dehydrogenase (tetradecanoyl-CoA) (__Ecoli_panGEMs__ACOAD6f)
   Flavin adenine dinucleotide oxidized + myristoyl-CoA(4-) <-> FADH2(2-) + trans-tetradec-2-enoyl-CoA(4-)  (cytosol)
   Genes: OOONHCIN_03343

305. Acyl-CoA dehydrogenase (butanoyl-CoA) (__Ecoli_panGEMs__ACOAD1fr)
   crotonoyl-CoA(4-) + FADH2(2-) -> butyryl-CoA(4-) + Flavin adenine dinucleotide oxidized  (cytosol)
   Genes: OOONHCIN_01795

306. Acyl-CoA dehydrogenase (butanoyl-CoA) (__Ecoli_panGEMs__ACOAD1fr:2)
   butyryl-CoA(4-) + Flavin adenine dinucleotide oxidized -> crotonoyl-CoA(4-) + FADH2(2-)  (cytosol)
   Genes: OOONHCIN_03343

307. Acylphosphatase (C18:0) (__Ecoli_panGEMs__APH180)
   water + Octadecanoyl-phosphate (n-C18:0) -> 2 hydron + octadecanoate + hydrogenphosphate  (cytosol)
   Genes: OOONHCIN_02551

308. 2-acyl-glycerophospho-glycerol acyltransferase (n-C18:0) (__Ecoli_panGEMs__2AGPGAT180)
   2-Acyl-sn-glycero-3-phosphoglycerol (n-C18:0) + ATP(4-) + octadecanoate -> adenosine 5'-monophosphate(2-) + Phosphatidylglycerol (dioctadecanoyl, n-C18:0) + diphosphate(3-)  (cytosol)
   Genes: OOONHCIN_00343

309. Phosphatidylglycerol synthase (n-C14:1) (__Ecoli_panGEMs__PGSA141)
   CDP-1,2-ditetradec-7-enoylglycerol + sn-glycerol 3-phosphate(2-) -> cytidine 5'-monophosphate(2-) + hydron + Phosphatidylglycerophosphate (ditetradec-7-enoyl, n-C14:1)  (cytosol)
   Genes: OOONHCIN_01408

310. Phosphatidylglycerol phosphate phosphatase (n-C14:1) (__Ecoli_panGEMs__PGPP141)
   water + Phosphatidylglycerophosphate (ditetradec-7-enoyl, n-C14:1) -> Phosphatidylglycerol (ditetradec-7-enoyl, n-C14:1) + hydrogenphosphate  (cytosol)
   Genes: OOONHCIN_03184 or OOONHCIN_02249

311. Phosphatidylserine syntase (n-C14:1) (__Ecoli_panGEMs__PSSA141)
   CDP-1,2-ditetradec-7-enoylglycerol + L-serine -> cytidine 5'-monophosphate(2-) + hydron + Phosphatidylserine (ditetradec-7-enoyl, n-C14:1)  (cytosol)
   Genes: OOONHCIN_00591

312. Phosphatidylserine syntase (n-C18:0) (__Ecoli_panGEMs__PSSA180)
   CDP-1,2-dioctadecanoylglycerol + L-serine -> cytidine 5'-monophosphate(2-) + hydron + Phosphatidylserine (dioctadecanoyl, n-C18:0)  (cytosol)
   Genes: OOONHCIN_00591

313. CDP-Diacylglycerol pyrophostatase (n-C18:0) (__Ecoli_panGEMs__CDAPPA180)
   CDP-1,2-dioctadecanoylglycerol + water -> cytidine 5'-monophosphate(2-) + 2 hydron + 1,2-dioctadecanoyl-sn-glycerol 3-phosphate  (cytosol)
   Genes: OOONHCIN_04695

314. Phosphatidate phosphatase (n-C18:0) (__Ecoli_panGEMs__PAPA180)
   water + 1,2-dioctadecanoyl-sn-glycerol 3-phosphate -> 1,2-dioctadecanoyl-sn-glycerol + hydrogenphosphate  (cytosol)
   Genes: OOONHCIN_02249

315. Diacylglycerol kinase (n-C18:0) (__Ecoli_panGEMs__DAGK180)
   1,2-dioctadecanoyl-sn-glycerol + ATP(4-) -> ADP(3-) + hydron + 1,2-dioctadecanoyl-sn-glycerol 3-phosphate  (cytosol)
   Genes: OOONHCIN_04834

316. CDP-Diacylglycerol pyrophostatase (n-C14:0) (__Ecoli_panGEMs__CDAPPA140)
   CDP-1,2-ditetradecanoylglycerol + water -> cytidine 5'-monophosphate(2-) + 2 hydron + 1,2-dimyrsitoylphosphatidate(2-)  (cytosol)
   Genes: OOONHCIN_04695

317. Phosphatidylglycerol synthase (n-C14:0) (__Ecoli_panGEMs__PGSA140)
   CDP-1,2-ditetradecanoylglycerol + sn-glycerol 3-phosphate(2-) -> cytidine 5'-monophosphate(2-) + hydron + Phosphatidylglycerophosphate (ditetradecanoyl, n-C14:0)  (cytosol)
   Genes: OOONHCIN_01408

318. Phosphatidylglycerol phosphate phosphatase (n-C14:0) (__Ecoli_panGEMs__PGPP140)
   water + Phosphatidylglycerophosphate (ditetradecanoyl, n-C14:0) -> Phosphatidylglycerol (ditetradecanoyl, n-C14:0) + hydrogenphosphate  (cytosol)
   Genes: OOONHCIN_03184 or OOONHCIN_02249

319. Lipid A disaccaride synthase (__Ecoli_panGEMs__LPADSS)
   lipid X(2-) + UDP-2,3-bis(3-hydroxytetradecanoyl)glucosamine -> hydron + 2,3,2',3'-tetrakis(3-hydroxytetradecanoyl)-alpha-D-glucosaminyl-1,6-beta-D-glucosamine 1-phosphate(2-) + UDP(3-)  (cytosol)
   Genes: OOONHCIN_03416

320. 3-hydroxyacyl-[acyl-carrier-protein] dehydratase (n-C14:0) (__Ecoli_panGEMs__3HAD140)
   (R)-3-Hydroxytetradecanoyl-[acyl-carrier protein] -> water + Trans-Tetradec-2-enoyl-[acyl-carrier protein]  (cytosol)
   Genes: OOONHCIN_02565 or OOONHCIN_03418

321. Phosphatidylglycerol synthase (n-C18:1) (__Ecoli_panGEMs__PGSA181)
   CDP-1,2-dioctadec-11-enoylglycerol + sn-glycerol 3-phosphate(2-) -> cytidine 5'-monophosphate(2-) + hydron + Phosphatidylglycerophosphate (dioctadec-11-enoyl, n-C18:1)  (cytosol)
   Genes: OOONHCIN_01408

322. Phosphatidylglycerol phosphate phosphatase (n-C18:1) (__Ecoli_panGEMs__PGPP181)
   water + Phosphatidylglycerophosphate (dioctadec-11-enoyl, n-C18:1) -> Phosphatidylglycerol (dioctadec-11-enoyl, n-C18:1) + hydrogenphosphate  (cytosol)
   Genes: OOONHCIN_02249 or OOONHCIN_03184

323. Lysophospholipase L2 (acyltransferase, 2-acyl-glycerophosphoglycerol, n-C18:1) (__Ecoli_panGEMs__LPLIPAL2ATG181)
   2-Acyl-sn-glycero-3-phosphoglycerol (n-C18:1) + Phosphatidylglycerol (dioctadec-11-enoyl, n-C18:1) -> Acyl phosphatidylglycerol (n-C18:1) + sn-glycero-3-phosphoglycerol(1-)  (cytosol)
   Genes: OOONHCIN_04584

324. Lysophospholipase L2 (acyltransferase, 2-acyl-glycerophosphoethanolamine, n-C18:1) (__Ecoli_panGEMs__LPLIPAL2ATE181)
   2-Acyl-sn-glycero-3-phosphoethanolamine (n-C18:1) + Phosphatidylglycerol (dioctadec-11-enoyl, n-C18:1) -> Acyl phosphatidylglycerol (n-C18:1) + glycerophosphatidylethanolamine  (cytosol)
   Genes: OOONHCIN_04584

325. Cyclopropane fatty acid synthase (Phosphatidylglycerol, n-C18:0) (__Ecoli_panGEMs__CFAS180G)
   2 (S)-S-adenosyl-L-methionine + Phosphatidylglycerol (dioctadec-11-enoyl, n-C18:1) -> 2 S-adenosyl-L-homocysteine zwitterion + Cyclopropane phosphatidylglycerol (dioctadec-11,12-cyclo-anoyl, n-C18:0 cyclo) + 2 hydron  (cytosol)
   Genes: OOONHCIN_01854

326. Phosphatidylserine syntase (n-C18:1) (__Ecoli_panGEMs__PSSA181)
   CDP-1,2-dioctadec-11-enoylglycerol + L-serine -> cytidine 5'-monophosphate(2-) + hydron + Phosphatidylserine (dioctadec-11-enoyl, n-C18:1)  (cytosol)
   Genes: OOONHCIN_00591

327. Ribonucleoside-diphosphate reductase (GDP) (glutaredoxin) (__Ecoli_panGEMs__RNDR2b)
   GDP(3-) + Glutaredoxin (reduced) -> dGDP(3-) + Glutaredoxin (oxidized) + water  (cytosol)
   Genes: (OOONHCIN_02678 and OOONHCIN_00535 and OOONHCIN_00534) or (OOONHCIN_00535 and OOONHCIN_00534 and OOONHCIN_02457) or (OOONHCIN_00535 and OOONHCIN_00534 and OOONHCIN_01863) or (OOONHCIN_00535 and OOONHCIN_00534 and OOONHCIN_04358)

328. Phosphatidylserine syntase (n-C16:1) (__Ecoli_panGEMs__PSSA161)
   CDP-1,2-dihexadec-9-enoylglycerol + L-serine -> cytidine 5'-monophosphate(2-) + hydron + Phosphatidylserine (dihexadec-9-enoyl, n-C16:1)  (cytosol)
   Genes: OOONHCIN_00591

329. Phosphatidylglycerol synthase (n-C16:1) (__Ecoli_panGEMs__PGSA161)
   CDP-1,2-dihexadec-9-enoylglycerol + sn-glycerol 3-phosphate(2-) -> cytidine 5'-monophosphate(2-) + hydron + Phosphatidylglycerophosphate (dihexadec-9-enoyl, n-C16:1)  (cytosol)
   Genes: OOONHCIN_01408

330. Phosphatidylglycerol phosphate phosphatase (n-C16:1) (__Ecoli_panGEMs__PGPP161)
   water + Phosphatidylglycerophosphate (dihexadec-9-enoyl, n-C16:1) -> Phosphatidylglycerol (dihexadec-9-enoyl, n-C16:1) + hydrogenphosphate  (cytosol)
   Genes: OOONHCIN_03184 or OOONHCIN_02249

331. FMNH2-dependent monooxygenase (butanesulfonate) (__Ecoli_panGEMs__FDMO4)
   butane-1-sulfonate + FMNH2(2-) + dioxygen -> butanal + FMN + water + hydron + sulfite  (cytosol)
   Genes: OOONHCIN_02584

332. Fe(III)hydroxamate reductase (__Ecoli_panGEMs__FE3HOXR2)
   2 Fe(III)hydroxamate + FMNH2(2-) -> 2 iron(2+) + 2 Fe(III)hydoxamate, unloaded + FMN + 2 hydron  (cytosol)

333. FMNH2-dependent monooxygenase (sulfoacetate) (__Ecoli_panGEMs__FDMO6)
   FMNH2(2-) + dioxygen + sulfonatoacetate -> FMN + glyoxylate + water + hydron + sulfite  (cytosol)
   Genes: OOONHCIN_02584

334. Ferrichrome reductase (__Ecoli_panGEMs__FECRMR2)
   2 Ferrichrome + FMNH2(2-) -> 2 iron(2+) + 2 Ferrichrome minus Fe(III) + FMN + 2 hydron  (cytosol)

335. Aerobactin reductase (__Ecoli_panGEMs__ARBTNR2)
   2 Aerobactin + FMNH2(2-) -> 2 aerobactinate(3-) + 2 iron(2+) + FMN + 2 hydron  (cytosol)

336. Ferroxamine reductase (__Ecoli_panGEMs__FEOXAMR2)
   2 Generic ferrioxamine-Fe-III + FMNH2(2-) -> 2 iron(2+) + 2 Ferroxamine minus Fe(3) + FMN + 2 hydron  (cytosol)
   Genes: OOONHCIN_03688

337. Fe-enterobactin reduction (Fe(III)-unloading) (__Ecoli_panGEMs__FEENTERR2)
   2 Fe-enterobactin + FMNH2(2-) -> 2 enterobactin + 2 iron(2+) + FMN + 2 hydron  (cytosol)

338. FMNH2-dependent monooxygenase (methanesulfonate) (__Ecoli_panGEMs__FDMO2)
   FMNH2(2-) + methanesulfonate + dioxygen -> formaldehyde + FMN + water + hydron + sulfite  (cytosol)
   Genes: OOONHCIN_02584

339. Coprogen(Fe(III)) reductase (__Ecoli_panGEMs__CPGNR2)
   2 Coprogen + FMNH2(2-) -> 2 Coprogen unloaded (no Fe(III)) + 2 iron(2+) + FMN + 2 hydron  (cytosol)

340. Dihydroneopterin aldolase reversible (__Ecoli_panGEMs__DHNPA2r)
   Dihydroneopterin <-> 2-amino-6-(hydroxymethyl)-7,8-dihydropteridin-4-ol + (Z)-1,2-ethenediol  (cytosol)
   Genes: OOONHCIN_00249

341. CDP-Diacylglycerol pyrophostatase (n-C12:0) (__Ecoli_panGEMs__CDAPPA120)
   CDP-1,2-didodecanoylglycerol + water -> cytidine 5'-monophosphate(2-) + 2 hydron + 1,2-didodecanoyl-sn-glycerol 3-phosphate  (cytosol)
   Genes: OOONHCIN_04695

342. Phosphatidylserine syntase (n-C12:0) (__Ecoli_panGEMs__PSSA120)
   CDP-1,2-didodecanoylglycerol + L-serine -> cytidine 5'-monophosphate(2-) + hydron + Phosphatidylserine (didodecanoyl, n-C12:0)  (cytosol)
   Genes: OOONHCIN_00591

343. Acyl-phosphate:glycerol-3-phosphate acyltransferase (C18:1) (__Ecoli_panGEMs__APG3PAT181)
   sn-glycerol 3-phosphate(2-) + Octadecanoyl-phosphate (n-C18:1) -> 1-octadec-11-enoyl-sn-glycerol 3-phosphate + hydron + hydrogenphosphate  (cytosol)
   Genes: OOONHCIN_00250

344. Acylphosphatase (C18:1) (__Ecoli_panGEMs__APH181)
   water + Octadecanoyl-phosphate (n-C18:1) -> 2 hydron + oleate + hydrogenphosphate  (cytosol)
   Genes: OOONHCIN_02551

345. 2-acyl-glycerophospho-glycerol acyltransferase (n-C18:1) (__Ecoli_panGEMs__2AGPGAT181)
   2-Acyl-sn-glycero-3-phosphoglycerol (n-C18:1) + ATP(4-) + oleate -> adenosine 5'-monophosphate(2-) + Phosphatidylglycerol (dioctadec-11-enoyl, n-C18:1) + diphosphate(3-)  (cytosol)
   Genes: OOONHCIN_00343

346. 2-acyl-glycerophospho-ethanolamine acyltransferase (n-C18:1) (__Ecoli_panGEMs__2AGPEAT181)
   2-Acyl-sn-glycero-3-phosphoethanolamine (n-C18:1) + ATP(4-) + oleate -> adenosine 5'-monophosphate(2-) + Phosphatidylethanolamine (dioctadec-11-enoyl, n-C18:1) + diphosphate(3-)  (cytosol)
   Genes: OOONHCIN_00343

347. L-methionine-S-oxide reductase (__Ecoli_panGEMs__METSOXR1)
   L-methionine (S)-S-oxide + Reduced thioredoxin -> water + L-methionine + Oxidized thioredoxin  (cytosol)
   Genes: (OOONHCIN_00594 and OOONHCIN_03813) or (OOONHCIN_04539 and OOONHCIN_03813) or (OOONHCIN_04298 and OOONHCIN_00594) or (OOONHCIN_04298 and OOONHCIN_04539)

348. L-methionine-R-sulfoxide reductase (__Ecoli_panGEMs__METSOXR2)
   L-methionine (R)-S-oxide + Reduced thioredoxin -> water + L-methionine + Oxidized thioredoxin  (cytosol)
   Genes: (OOONHCIN_00594 and OOONHCIN_01723) or (OOONHCIN_04539 and OOONHCIN_01723) or (OOONHCIN_01667 and OOONHCIN_04539) or (OOONHCIN_01667 and OOONHCIN_00594)